One subsystem of 16bestgem Ectocarpus sp6 SP, a genome-scale metabolic model of Ectocarpus: 5 reactions and 16 genes.

- L-tryptophan + H+ → tryptamine + CO2 in the cytosol. L-Tryptophan decarboxy-lyase, encoded by (Ecto_sp6_S_contig39_11131_1) or (Ecto_sp6_S_contig31_9474_1) or (Ecto_sp6_S_contig4_11578_1) or (Ecto_sp6_S_contig107_1097_1).
- (indol-3-yl)acetonitrile + 2 H2O → (indol-3-yl)acetate + ammonium in the cytosol. 3-Indoleacetonitrile aminohydrolase, encoded by (Ecto_sp6_S_contig104_939_1) or (Ecto_sp6_S_contig46_12611_1).
- (indol-3-yl)acetamide + H2O → (indol-3-yl)acetate + ammonium in the cytosol. Indole-3-acetamide amidohydrolase, encoded by (Ecto_sp6_S_contig54_14040_1) or (Ecto_sp6_S_contig22_6908_1) or (Ecto_sp6_S_contig31_9527_1) or (Ecto_sp6_S_contig48_12847_1 and Ecto_sp6_S_contig384_11002_1).
- L-tryptophan + 2-oxoglutarate ⇌ (indol-3-yl)pyruvate + L-glutamate in the cytosol. L-Tryptophan:2-oxoglutarate aminotransferase, encoded by (Ecto_sp6_S_contig57_14301_1) or (Ecto_sp6_S_contig5_13217_1) or (Ecto_sp6_S_contig45_12543_1) or (Ecto_sp6_S_contig94_18549_1).
- dioxygen + H+ + (indol-3-yl)pyruvate + NADPH → (indol-3-yl)acetate + CO2 + NADP+ + H2O in the cytosol. indole-3-pyruvate monooxygenase, encoded by Ecto_sp6_S_contig11_1293_1.

Subsystem: indole-3-acetate biosynthesis II